Transport [c, e] in Saccharomyces cerevisiae S288C
Subsystem of Model Exported from COBRA Toolbox (hongzhonglu/yeast_GEM_multi_omics_analysis), a genome-scale metabolic model of Saccharomyces cerevisiae S288C. It holds 199 reactions and 86 genes.

1. ATPase, cytosolic (r_0227)
   ATP + H2O -> ADP + H+ + phosphate  (cytoplasm)
   Genes: (PMP1 and PMP2 and PMA1) or (PMP1 and PMP2 and PMA2) or YND1

2. (R,R)-butanediol transport (r_1097)
   (R,R)-2,3-butanediol (s_0035) <-> (R,R)-2,3-butanediol (s_0036)  (cytoplasm)

3. 2-methylbutyl transport (r_1098)
   2-methylbutyl acetate (s_0172) -> 2-methylbutyl acetate (s_0173)  (cytoplasm)

4. 5-formyltetrahydrofolic acid transport (r_1103)
   5-formyltetrahydrofolic acid (s_0320) <-> 5-formyltetrahydrofolic acid (s_0319)  (cytoplasm)

5. acetic ester transport (r_1107)
   ethyl acetate (s_0685) -> ethyl acetate (s_0686)  (cytoplasm)

6. ammonia transport (r_1115)
   ammonium (s_0420) <-> ammonium (s_0419)  (cytoplasm)
   Genes: ATO3 or MEP1 or MEP2 or MEP3

7. D-fructose transport (r_1134)
   D-fructose (s_0554) -> D-fructose (s_0553)  (cytoplasm)
   Genes: HXT15 or HXT7 or HXT6 or HXT3 or HXT13 or HXT10 or HXT4 or HXT1 or HXT5 or HXT8 or HXT9 or HXT16 or HXT2 or HXT17 or HXT11
   Note: equation curated (Issue #332)

8. D-mannose transport (r_1139)
   D-mannose (s_0572) + H+ (s_0796) -> D-mannose (s_0571) + H+ (s_0794)  (cytoplasm)
   Genes: HXT15 or HXT7 or HXT1 or HXT6 or HXT3 or HXT13 or HXT10 or HXT5 or HXT8 or HXT9 or HXT16 or HXT17 or HXT11

9. episterol transport (r_1146)
   episterol (s_0659) <-> episterol (s_0657)  (cytoplasm)
   Genes: PDR11 or AUS1

10. ergosterol transport (r_1147)
   ergosterol (s_0668) <-> ergosterol (s_0666)  (cytoplasm)
   Genes: PDR11 or AUS1

11. fecosterol transport (r_1161)
   fecosterol (s_0702) <-> fecosterol (s_0700)  (cytoplasm)
   Genes: PDR11 or AUS1

12. folic acid transport (r_1164)
   folate (s_0720) <-> folate (s_0719)  (cytoplasm)

13. glucose transport (r_1166)
   D-glucose (s_0565) -> D-glucose (s_0563)  (cytoplasm)
   Genes: HXT15 or MPH2 or HXT7 or HXT6 or HXT3 or STL1 or HXT13 or HXT10 or HXT4 or HXT1 or HXT5 or HXT8 or HXT9 or HXT16 or MPH3 or GAL2 or HXT2 or HXT17 or HXT11 or CIN10

14. glycerol transport (r_1171)
   glycerol (s_0766) + H+ (s_0796) -> glycerol (s_0765) + H+ (s_0794)  (cytoplasm)
   Genes: STL1 or GUP1 or GUP2

15. inositol transport (r_1177)
   H+ (s_0796) + myo-inositol (s_1154) -> H+ (s_0794) + myo-inositol (s_1153)  (cytoplasm)
   Genes: ITR1 or ITR2

16. iron (II) transport (r_1178)
   iron(2+) (s_0925) -> iron(2+) (s_0924)  (cytoplasm)
   Genes: FET4 or FET3

17. isoamyl acetate transport (r_1180)
   isoamyl acetate (s_0927) -> isoamyl acetate (s_0928)  (cytoplasm)

18. isobutyl acetate transport (r_1181)
   isobutyl acetate (s_0935) -> isobutyl acetate (s_0936)  (cytoplasm)

19. L-asparagine transport (r_1186)
   H+ (s_0796) + L-asparagine (s_0970) <-> H+ (s_0794) + L-asparagine (s_0969)  (cytoplasm)
   Genes: AGP1 or GNP1 or GAP1 or DIP5

20. L-cystine transport (r_1192)
   H+ (s_0796) + L-cysteine (s_0982) <-> H+ (s_0794) + L-cysteine (s_0981)  (cytoplasm)
   Genes: BAP2 or TAT1 or AGP1 or BAP3 or GNP1 or GAP1 or TAT2

21. L-glutamine transport (r_1199)
   H+ (s_0796) + L-glutamine (s_1000) <-> H+ (s_0794) + L-glutamine (s_0999)  (cytoplasm)
   Genes: AGP1 or GNP1 or GAP1 or DIP5

22. L-histidine transport (r_1201)
   H+ (s_0796) + L-histidine (s_1007) <-> H+ (s_0794) + L-histidine (s_1006)  (cytoplasm)
   Genes: TAT1 or HIP1 or GAP1

23. L-isoleucine transport (r_1205)
   H+ (s_0796) + L-isoleucine (s_1017) <-> H+ (s_0794) + L-isoleucine (s_1016)  (cytoplasm)
   Genes: BAP2 or TAT1 or AGP1 or BAP3 or GAP1

24. L-leucine transport (r_1211)
   H+ (s_0796) + L-leucine (s_1022) <-> H+ (s_0794) + L-leucine (s_1021)  (cytoplasm)
   Genes: BAP2 or TAT1 or AGP1 or BAP3 or GNP1 or GAP1

25. L-lysine transport (r_1213)
   H+ (s_0796) + L-lysine (s_1026) <-> H+ (s_0794) + L-lysine (s_1025)  (cytoplasm)
   Genes: GAP1 or LYP1

26. L-methionine transport (r_1214)
   H+ (s_0796) + L-methionine (s_1030) <-> H+ (s_0794) + L-methionine (s_1029)  (cytoplasm)
   Genes: BAP2 or AGP1 or BAP3 or GNP1 or MUP1 or MUP3 or GAP1

27. L-phenylalanine transport (r_1215)
   H+ (s_0796) + L-phenylalanine (s_1033) <-> H+ (s_0794) + L-phenylalanine (s_1032)  (cytoplasm)
   Genes: BAP2 or AGP1 or BAP3 or GAP1 or TAT2

28. L-serine transport (r_1217)
   H+ (s_0796) + L-serine (s_1041) <-> H+ (s_0794) + L-serine (s_1039)  (cytoplasm)
   Genes: AGP1 or GNP1 or AGP3 or GAP1 or DIP5 or TMS1

29. L-threonine transport (r_1218)
   H+ (s_0796) + L-threonine (s_1046) <-> H+ (s_0794) + L-threonine (s_1045)  (cytoplasm)
   Genes: AGP1 or GNP1 or GAP1

30. L-tryptophan transport (r_1219)
   H+ (s_0796) + L-tryptophan (s_1049) <-> H+ (s_0794) + L-tryptophan (s_1048)  (cytoplasm)
   Genes: BAP2 or TAT1 or BAP3 or GAP1 or TAT2

31. L-tyrosine transport (r_1223)
   H+ (s_0796) + L-tyrosine (s_1052) <-> H+ (s_0794) + L-tyrosine (s_1051)  (cytoplasm)
   Genes: BAP2 or TAT1 or AGP1 or BAP3 or GAP1 or TAT2

32. L-valine transport (r_1224)
   H+ (s_0796) + L-valine (s_1057) <-> H+ (s_0794) + L-valine (s_1056)  (cytoplasm)
   Genes: BAP2 or TAT1 or AGP1 or BAP3 or GAP1

33. lanosterol transport (r_1225)
   lanosterol (s_1061) <-> lanosterol (s_1059)  (cytoplasm)
   Genes: PDR11 or AUS1

34. pantothenate transport (r_1241)
   (R)-pantothenate (s_0032) + H+ (s_0796) <-> (R)-pantothenate (s_0031) + H+ (s_0794)  (cytoplasm)
   Genes: FEN2

35. phenethyl acetate transport (r_1243)
   phenethyl acetate (s_1316) -> phenethyl acetate (s_1317)  (cytoplasm)

36. phosphate transport (r_1244)
   H+ (s_0796) + phosphate (s_1324) <-> H+ (s_0794) + phosphate (s_1322)  (cytoplasm)
   Genes: PHO89 or PHO87 or PHO90 or PHO84 or PHO91

37. potassium transport (r_1249)
   H+ (s_0796) + potassium (s_1374) <-> H+ (s_0794) + potassium (s_1373)  (cytoplasm)
   Genes: NHX1 or TRK1

38. putrescine transport (r_1251)
   H+ (s_0794) + putrescine (s_1390) <-> H+ (s_0796) + putrescine (s_1389)  (cytoplasm)
   Genes: TPO1 or TPO4

39. sodium proton antiporter (r_1258)
   H+ (s_0796) + sodium (s_1437) <-> H+ (s_0794) + sodium (s_1438)  (cytoplasm)
   Genes: NHX1 or NHA1

40. spermidine transport (r_1260)
   H+ (s_0794) + spermidine (s_1440) <-> H+ (s_0796) + spermidine (s_1439)  (cytoplasm)
   Genes: AGP2 or DUR3 or GAP1 or TPO1 or TPO4 or SAM3

41. spermine transport (r_1262)
   H+ (s_0794) + spermine (s_1443) <-> H+ (s_0796) + spermine (s_1442)  (cytoplasm)
   Genes: TPO2 or TPO1 or TPO4 or TPO3

42. sulfate uniport (r_1266)
   sulphate (s_1468) -> sulphate (s_1467)  (cytoplasm)
   Genes: SUL1 or SUL2

43. taurine transport (r_1268)
   taurine (s_1471) <-> taurine (s_1472)  (cytoplasm)

44. thiamine transport (r_1270)
   H+ (s_0796) + thiamine (s_1490) -> H+ (s_0794) + thiamine (s_1489)  (cytoplasm)
   Genes: THI7 or NRT1 or THI72
   Note: MetaNetX ID curated (PR #220)

45. water diffusion (r_1277)
   H2O (s_0805) <-> H2O (s_0803)  (cytoplasm)
   Genes: AQY2 or AQY1

46. 2-isopropylmalate transport (r_1573)
   2-isopropylmalate (s_0162) <-> 2-isopropylmalate (s_0163)  (cytoplasm)

47. 2-methyl-1-butanol transport (r_1575)
   2-methylbutanol (s_0169) <-> 2-methylbutanol (s_0170)  (cytoplasm)

48. 2-methylbutanal transport (r_1578)
   2-methylbutanal (s_0166) <-> 2-methylbutanal (s_0167)  (cytoplasm)

49. 2-methylpropanal transport (r_1582)
   isobutyraldehyde (s_0937) <-> isobutyraldehyde (s_0938)  (cytoplasm)

50. 2-phenylethanol transport (r_1590)
   2-phenylethanol (s_0186) <-> 2-phenylethanol (s_0185)  (cytoplasm)

51. 3-methyl-oxopentanoate trasport (r_1597)
   (S)-3-methyl-2-oxopentanoate (s_0058) <-> (S)-3-methyl-2-oxopentanoate (s_0056)  (cytoplasm)

52. 3-methylbutanal transport (r_1599)
   3-methylbutanal (s_0234) <-> 3-methylbutanal (s_0235)  (cytoplasm)
   Note: MetaNetX ID curated (PR #220)

53. 4-aminobenzoate transport (r_1605)
   4-aminobenzoate (s_0271) <-> 4-aminobenzoate (s_0272)  (cytoplasm)

54. 7,8-diaminononanoate transport (r_1628)
   7,8-diaminononanoate (s_0342) <-> 7,8-diaminononanoate (s_0341)  (cytoplasm)

55. acetaldehyde transport (r_1633)
   acetaldehyde (s_0360) <-> acetaldehyde (s_0359)  (cytoplasm)

56. citrate transport (r_1686)
   citrate (s_0523) <-> citrate (s_0522)  (cytoplasm)

57. CO2 transport (r_1697)
   CO2 (s_0456) <-> CO2 (s_0458)  (cytoplasm)

58. D-glucosamine 6-phosphate uniport (r_1713)
   alpha-D-glucosamine 6-phosphate (s_0413) <-> alpha-D-glucosamine 6-phosphate (s_0412)  (cytoplasm)

59. deoxyadenosine transport (r_1728)
   2'-deoxyadenosine (s_0133) -> 2'-deoxyadenosine (s_0132)  (cytoplasm)

60. deoxycytidine transport (r_1731)
   deoxycytidine (s_0611) -> deoxycytidine (s_0610)  (cytoplasm)

61. deoxyguanosine transport (r_1732)
   2'-deoxyguanosine (s_0135) -> 2'-deoxyguanosine (s_0134)  (cytoplasm)

62. deoxyinosine transport (r_1733)
   2'-deoxyinosine (s_0137) -> 2'-deoxyinosine (s_0136)  (cytoplasm)

63. dTTP uniport (r_1750)
   dTTP (s_0651) <-> dTTP (s_0650)  (cytoplasm)

64. ethanol transport (r_1762)
   ethanol (s_0680) <-> ethanol (s_0681)  (cytoplasm)

65. myristate (n-C14:0) transport (r_1777)
   myristate (s_1163) <-> myristate (s_1161)  (cytoplasm)

66. formate transport (r_1796)
   fumarate (s_0726) <-> fumarate (s_0725)  (cytoplasm)

67. glycoaldehyde transport (r_1813)
   glycolaldehyde (s_0776) <-> glycolaldehyde (s_0775)  (cytoplasm)

68. guanosine transport (r_1823)
   guanosine (s_0791) -> guanosine (s_0790)  (cytoplasm)

69. H+ diffusion (r_1824)
   H+ (s_0796) -> H+ (s_0794)  (cytoplasm)

70. hypoxanthine transport (r_1842)
   hypoxanthine (s_0844) <-> hypoxanthine (s_0843)  (cytoplasm)

71. indole-3-acetaldehyde transport (r_1845)
   indol-3-ylacetaldehyde (s_0850) <-> indol-3-ylacetaldehyde (s_0851)  (cytoplasm)

72. inosine transport (r_1848)
   inosine (s_0857) -> inosine (s_0856)  (cytoplasm)

73. isoamyl alcohol transport (r_1863)
   isoamylol (s_0929) <-> isoamylol (s_0930)  (cytoplasm)

74. isobutyl alcohol transport (r_1868)
   isobutanol (s_0932) <-> isobutanol (s_0933)  (cytoplasm)

75. L-arabinitol transport (r_1876)
   L-arabinitol (s_0962) <-> L-arabinitol (s_0961)  (cytoplasm)

76. L-homoserine transport (r_1895)
   L-homoserine (s_1015) <-> L-homoserine (s_1014)  (cytoplasm)

77. L-malate transport (r_1901)
   (S)-malate (s_0067) <-> (S)-malate (s_0066)  (cytoplasm)

78. alpha-ketoglutarate/malate transporter (r_1652)
   (S)-malate (s_0067) + 2-oxoglutarate (s_0180) <-> (S)-malate (s_0066) + 2-oxoglutarate (s_0181)  (cytoplasm)

79. 2-oxoglutarate transport (r_1588)
   2-oxoglutarate (s_0181) <-> 2-oxoglutarate (s_0180)  (cytoplasm)

80. L-sorbose transport (r_1910)
   L-sorbose (s_1044) <-> L-sorbose (s_1043)  (cytoplasm)
   Genes: HXT15 or HXT7 or HXT6 or HXT3 or HXT13 or HXT10 or HXT4 or HXT5 or HXT8 or HXT9 or HXT16 or HXT17 or HXT11

81. NMN transport (r_1972)
   NMN (s_1225) -> NMN (s_1224)  (cytoplasm)

82. O2 transport (r_1979)
   oxygen (s_1277) <-> oxygen (s_1275)  (cytoplasm)

83. oxaloacetate transport (r_1988)
   oxaloacetate (s_1271) <-> oxaloacetate (s_1272)  (cytoplasm)

84. PAP uniport (r_1998)
   adenosine 3',5'-bismonophosphate (s_0391) <-> adenosine 3',5'-bismonophosphate (s_0390)  (cytoplasm)

85. phenylacetaldehyde transport (r_2002)
   phenylacetaldehyde (s_1318) <-> phenylacetaldehyde (s_1319)  (cytoplasm)

86. succinate transport (r_2057)
   succinate (s_1459) <-> succinate (s_1458)  (cytoplasm)

87. thymidine transport (r_2075)
   thymidine (s_1494) <-> thymidine (s_1493)  (cytoplasm)

88. tryptophol transport (r_2084)
   tryptophol (s_1529) <-> tryptophol (s_1530)  (cytoplasm)

89. xanthine transport (r_2101)
   9H-xanthine (s_0358) <-> 9H-xanthine (s_0357)  (cytoplasm)

90. xanthosine transport (r_2103)
   xanthosine (s_1564) -> xanthosine (s_1563)  (cytoplasm)

91. 14-demethyllanosterol transport (r_2136)
   14-demethyllanosterol (s_2766) <-> 14-demethyllanosterol (s_0122)  (cytoplasm)

92. ergosta-5,7,22,24(28)-tetraen-3beta-ol transport (r_2139)
   ergosta-5,7,22,24(28)-tetraen-3beta-ol (s_2768) <-> ergosta-5,7,22,24(28)-tetraen-3beta-ol (s_0662)  (cytoplasm)

93. octanoate (n-C8:0) transport (r_2184)
   octanoate (s_1250) <-> octanoate (s_1248)  (cytoplasm)

94. decanoate (n-C10:0) transport (r_2185)
   decanoate (s_0597) <-> decanoate (s_0595)  (cytoplasm)

95. Sodium transport ATPase 5 (EC 3.6.3.7) (r_4224)
   ATP + H2O + sodium -> ADP + H+ + phosphate + sodium  (cytoplasm)
   Genes: ENA5 or ENA2 or ENA1
   Note: added after new annotation (PR #142)

96. Protein PNS1 (pH nine-sensitive protein 1) (r_4332)
   choline (s_0512) <-> choline (s_0513)  (cytoplasm)
   Genes: PNS1
   Note: added after new annotation (PR #142)

97. glycerol 2-phosphate(2-) transport (r_4341)
   glycerol 2-phosphate(2-) (s_4063) <-> glycerol 2-phosphate(2-) (s_4062)  (cytoplasm)

98. L-Threonine phosphate transport in via proton symport (r_4343)
   H+ (s_0796) + O-phospho-L-threonine (s_4065) <-> H+ (s_0794) + O-phospho-L-threonine (s_4064)  (cytoplasm)

99. Guanosine transport via proton symport (r_4346)
   H+ (s_0796) + guanosine 2'-monophosphate (s_4067) <-> H+ (s_0794) + guanosine 2'-monophosphate (s_4066)  (cytoplasm)
   Note: added after the Biolog update (PR #149); guanosine 2'-monophosphate_P Source

100. Guanosine transport via proton symport(for 3'-GMP) (r_4348)
   H+ (s_0796) + 3'-GMP (s_4069) <-> H+ (s_0794) + 3'-GMP (s_4068)  (cytoplasm)
   Note: added after the Biolog update (PR #149); 3'-GMP_P Source

101. 2-Phosphoglycolate transport in/out via proton symport (r_4349)
   H+ (s_0796) + 2-phosphoglycolate (s_4070) <-> H+ (s_0794) + 2-phosphoglycolate (s_4071)  (cytoplasm)

102. cysteamine S-phosphate transport via proton symport (r_4352)
   cysteamine S-phosphate (s_4075) <-> cysteamine S-phosphate (s_4072)  (cytoplasm)
   Note: added after the Biolog update (PR #149); cysteamine S-phosphate_P Source

103. 2-aminobutyrate transport (r_4356)
   H+ (s_0796) + 2-aminobutanoate (s_4080) <-> H+ (s_0794) + 2-aminobutanoate (s_4079)  (cytoplasm)
   Note: added after the Biolog update (PR #149); 2-aminobutanoate_N Source

104. Uridine 2'-phosphate transport in via proton symport (r_4358)
   H+ (s_0796) + uridine 2'-phosphate (s_4082) <-> H+ (s_0794) + uridine 2'-phosphate (s_4081)  (cytoplasm)

105. 3'-UMP transport in via proton symport (r_4360)
   H+ (s_0796) + 3'-UMP (s_4084) <-> H+ (s_0794) + 3'-UMP (s_4083)  (cytoplasm)

106. Gly-Met transport via proton symport (r_4361)
   H+ (s_0796) + Gly-Met (s_4085) <-> H+ (s_0794) + Gly-Met (s_4086)  (cytoplasm)
   Genes: DAL5 or PTR2

107. N-phosphocreatine transport (r_4364)
   H+ (s_0796) + N-phosphocreatine (s_4090) <-> H+ (s_0794) + N-phosphocreatine (s_4088)  (cytoplasm)
   Note: added after the Biolog update (PR #149); N-phosphocreatine_P Source

108. creatinine transport (r_4365)
   H+ (s_0796) + creatinine (s_4091) <-> H+ (s_0794) + creatinine (s_4089)  (cytoplasm)
   Note: added after the Biolog update (PR #149); N-phosphocreatine_P Source

109. L-arginine phosphate transport in/out via proton symport (r_4367)
   H+ (s_0796) + N(omega)-phospho-L-arginine (s_4093) <-> H+ (s_0794) + N(omega)-phospho-L-arginine (s_4092)  (cytoplasm)

110. Tripolyphosphate transport in via proton symport (r_4369)
   H+ (s_0796) + triphosphate (s_4099) <-> H+ (s_0794) + triphosphate (s_4098)  (cytoplasm)

111. Cytidine- 2'- Monophosphate transport in via proton symport (r_4371)
   H+ (s_0796) + cytidine 2'-phosphate (s_4101) <-> H+ (s_0794) + cytidine 2'-phosphate (s_4100)  (cytoplasm)

112. 2',3'-Cyclic UMP transport in via proton symport (r_4373)
   H+ (s_0796) + 2',3'-cyclic UMP (s_4103) <-> H+ (s_0794) + 2',3'-cyclic UMP (s_4102)  (cytoplasm)

113. 3-Sulfino-L-alanine transport via proton antiport (r_4375)
   H+ (s_0796) + 3-sulfino-L-alanine (s_4105) <-> H+ (s_0794) + 3-sulfino-L-alanine (s_4104)  (cytoplasm)

114. 3AMP transport via diffusion (extracellular to periplasm) (r_4377)
   3'-AMP (s_4107) <-> 3'-AMP (s_4106)  (cytoplasm)

115. Palatinose transport in via proton symport (r_4379)
   H+ (s_0796) + 6-O-alpha-D-glucopyranosyl-D-fructofuranose (s_4109) <-> H+ (s_0794) + 6-O-alpha-D-glucopyranosyl-D-fructofuranose (s_4108)  (cytoplasm)

116. Acetylcysteine transport via proton symport (r_4381)
   H+ (s_0796) + N-acetyl-L-cysteine (s_4111) <-> H+ (s_0794) + N-acetyl-L-cysteine (s_4110)  (cytoplasm)

117. etrathionate transport via diffusion (r_4383)
   tetrathionate (s_4114) <-> tetrathionate (s_4112)  (cytoplasm)

118. 5-Dehydro-D-gluconate transport via proton symport (r_4385)
   H+ (s_0796) + 5-dehydro-D-gluconate (s_4118) <-> H+ (s_0794) + 5-dehydro-D-gluconate (s_4117)  (cytoplasm)

119. ala-L-asp-L transport via proton symport (r_4387)
   H+ (s_0796) + Ala-Asp (s_4119) <-> H+ (s_0794) + Ala-Asp (s_4120)  (cytoplasm)
   Genes: DAL5 or PTR2

120. 2',3'-Cyclic CMP transport in via proton symport (r_4389)
   H+ (s_0796) + 2',3'-cyclic CMP (s_4127) <-> H+ (s_0794) + 2',3'-cyclic CMP (s_4126)  (cytoplasm)

121. Methanol diffusion (r_4391)
   methanol (s_4123) -> methanol (s_4124)  (cytoplasm)

122. alpha-Methyl-D-glucoside transport via proton symport (r_4392)
   H+ (s_0796) + methyl alpha-D-glucopyranoside (s_4125) <-> H+ (s_0794) + methyl alpha-D-glucopyranoside (s_4122)  (cytoplasm)

123. D-tagatose uptake via diffusion (r_4395)
   D-tagatose (s_4130) <-> D-tagatose (s_4128)  (cytoplasm)
   Genes: HXT15 or HXT7 or HXT6 or HXT3 or HXT13 or HXT10 or HXT4 or HXT1 or HXT5 or HXT8 or HXT9 or HXT16 or HXT2 or HXT17 or HXT11
   Note: added after the Biolog update (PR #149); D-tagatose_C Source

124. Ala-Gln transport via proton symport (r_4398)
   H+ (s_0796) + Ala-Gln (s_4034) <-> H+ (s_0794) + Ala-Gln (s_4035)  (cytoplasm)
   Genes: DAL5 or PTR2

125. Ala-Thr transport via proton symport (extracellular to cytosol) (r_4402)
   H+ (s_0796) + Ala-Thr (s_4040) <-> H+ (s_0794) + Ala-Thr (s_4041)  (cytoplasm)
   Genes: DAL5 or PTR2
   Note: added after the Biolog update (PR #149); Ala-Thr_N Source

126. Gly-Asn transport via proton symport (extracellular to cytosol) (r_4404)
   H+ (s_0796) + Gly-Asn (s_4053) <-> H+ (s_0794) + Gly-Asn (s_4054)  (cytoplasm)
   Genes: DAL5 or PTR2
   Note: added after the Biolog update (PR #149); Gly-Asn_N Source

127. glycerol 1-phosphate transport (r_4405)
   glycerol 1-phosphate (s_4049) <-> glycerol 1-phosphate (s_4048)  (cytoplasm)
   Note: added after the Biolog update (PR #149); glycerol 1-phosphate_P Source

128. D-O-Phosphoserine transport in/out via proton symport (r_4406)
   H+ (s_0796) + O-phosphonatooxy-D-serine(2-) (s_4078) <-> H+ (s_0794) + O-phosphonatooxy-D-serine(2-) (s_4077)  (cytoplasm)

129. L-alanyl-L-glutamate transport in via proton symport (r_4408)
   H+ (s_0796) + Ala-Glu (s_4037) <-> H+ (s_0794) + Ala-Glu (s_4038)  (cytoplasm)
   Genes: DAL5 or PTR2

130. L-Cysteate transport via proton symport (r_4419)
   H+ (s_0796) + L-cysteate (s_4139) <-> H+ (s_0794) + L-cysteate (s_4138)  (cytoplasm)

131. 2-Hydroxyethanesulfonate transport via proton symport (r_4421)
   H+ (s_0796) + 2-hydroxyethane-1-sulfonate (s_4116) <-> H+ (s_0794) + 2-hydroxyethane-1-sulfonate (s_4115)  (cytoplasm)

132. 3-Oxalomalate transport via proton symport (r_4422)
   H+ (s_0796) + 3-oxalomalate(3-) (s_4137) <-> H+ (s_0794) + 3-oxalomalate(3-) (s_4136)  (cytoplasm)

133. Gly-Gln transport via proton symport (r_4424)
   H+ (s_0796) + Gly-Gln (s_4056) <-> H+ (s_0794) + Gly-Gln (s_4057)  (cytoplasm)
   Genes: DAL5 or PTR2

134. N-Acetylmethionine transport via proton symport (r_4427)
   H+ (s_0796) + N(alpha)-acetyl-L-methionine (s_4135) <-> H+ (s_0794) + N(alpha)-acetyl-L-methionine (s_4134)  (cytoplasm)

135. Phosphotyrosine transport via proton symport (r_4428)
   H+ (s_0796) + O(4)-phospho-L-tyrosine (s_4097) <-> H+ (s_0794) + O(4)-phospho-L-tyrosine (s_4096)  (cytoplasm)

136. Ala-His transport via proton symport (r_4429)
   H+ (s_0796) + Ala-His (s_4050) <-> H+ (s_0794) + Ala-His (s_4051)  (cytoplasm)
   Genes: DAL5 or PTR2

137. thymidine 3-monophosphate transport (r_4433)
   thymidine 3'-monophosphate (s_4045) <-> thymidine 3'-monophosphate (s_4044)  (cytoplasm)
   Note: added after the Biolog update (PR #149); thymidine 3'-monophosphate_P Source

138. thymidine 5-monophosphate transport (r_4434)
   thymidine 5'-monophosphate (s_4047) <-> thymidine 5'-monophosphate (s_4046)  (cytoplasm)
   Note: added after the Biolog update (PR #149); thymidine 5'-monophosphate_P Source

139. Gly-Glu transport via proton symport (extracellular to cytosol) (r_4437)
   H+ (s_0796) + Gly-Glu (s_4059) <-> H+ (s_0794) + Gly-Glu (s_4060)  (cytoplasm)
   Genes: DAL5 or PTR2
   Note: added after the Biolog update (PR #149); Gly-Glu_N Source

140. 23cGMP transport via diffusion (extracellular to periplasm) (r_4443)
   2',3'-cyclic GMP (s_4095) <-> 2',3'-cyclic GMP (s_4094)  (cytoplasm)

141. D-Glycerate 2-phosphate transport in/out via proton symport (r_4444)
   H+ (s_0796) + 2-phospho-D-glyceric acid (s_4141) <-> 2-phospho-D-glyceric acid (s_0188) + H+ (s_0794)  (cytoplasm)

142. 3-Phospho-D-glycerate transport in/out via proton symport (r_4445)
   H+ (s_0796) + 3-phosphonato-D-glycerate(3-) (s_4142) <-> 3-phosphonato-D-glycerate(3-) (s_0260) + H+ (s_0794)  (cytoplasm)

143. D-glucose 1-phosphate transport via diffusion (r_4446)
   D-glucose 1-phosphate (s_4145) <-> D-glucose 1-phosphate (s_0567)  (cytoplasm)

144. carbamoyl phosphate nuclear transport via diffusion (r_4447)
   carbamoyl phosphate (s_4146) <-> carbamoyl phosphate (s_0455)  (cytoplasm)

145. Met-Ala transport via proton symport (extracellular to cytosol) (r_4448)
   H+ (s_0796) + Met-Ala (s_4143) <-> H+ (s_0794) + Met-Ala (s_4144)  (cytoplasm)
   Genes: DAL5 or PTR2
   Note: added after the Biolog update (PR #149); Met-Ala_N Source

146. O-Phospho-L-serine transport in via proton symport (r_4450)
   H+ (s_0796) + 3-phospho-serine (s_4147) <-> 3-phospho-serine (s_0259) + H+ (s_0794)  (cytoplasm)

147. GMP transport via proton symport (r_4451)
   H+ (s_0796) + GMP (s_4148) <-> GMP (s_0782) + H+ (s_0794)  (cytoplasm)

148. myo-inositol phosphate transport via diffusion (extracellular to periplasm) (r_4452)
   myo-inositol hexakisphosphate (s_4149) <-> myo-inositol hexakisphosphate (s_1158)  (cytoplasm)

149. D-glucose 6-phosphate transport (r_4453)
   D-glucose 6-phosphate (s_4150) <-> D-glucose 6-phosphate (s_0568)  (cytoplasm)

150. UMP transport (r_4454)
   UMP (s_4151) <-> UMP (s_1545)  (cytoplasm)

151. Phosphoenolpyruvate transport in via proton symport (r_4455)
   H+ (s_0796) + phosphoenolpyruvate (s_4152) <-> H+ (s_0794) + phosphoenolpyruvate (s_1360)  (cytoplasm)

152. Mannose 6-phosphate transport via diffusion (extracellular to periplasm) (r_4456)
   D-mannose 6-phosphate (s_4153) <-> D-mannose 6-phosphate (s_0574)  (cytoplasm)

153. O-Phosphoryl-Ethanolamine transport in via proton symport (r_4457)
   H+ (s_0796) + O-phosphoethanolamine (s_4154) <-> H+ (s_0794) + O-phosphoethanolamine (s_1239)  (cytoplasm)
   Genes: DNF2

154. 6-Phospho-D-gluconate transport in/out via proton symport (r_4458)
   H+ (s_0796) + 6-phospho-D-gluconate (s_4155) <-> 6-phospho-D-gluconate (s_0340) + H+ (s_0794)  (cytoplasm)

155. MAN1P transport in/out via proton symport (r_4459)
   H+ (s_0796) + D-mannose 1-phosphate (s_4156) <-> D-mannose 1-phosphate (s_0573) + H+ (s_0794)  (cytoplasm)

156. Pyrophosphate transport in via proton symport (r_4460)
   2 H+ (s_0796) + diphosphate (s_4157) <-> diphosphate (s_0633) + 2 H+ (s_0794)  (cytoplasm)

157. Choline phosphate intracellular transport (r_4461)
   choline phosphate (s_4158) <-> choline phosphate (s_0514)  (cytoplasm)
   Note: added after the Biolog update (PR #149); choline phosphate_P Source

158. thiosulfate transport (r_4462)
   thiosulfate (s_4159) <-> thiosulfate (s_4113)  (cytoplasm)

159. AMP transport in/out via proton symport (r_4463)
   H+ (s_0796) + AMP (s_4160) <-> AMP (s_0423) + H+ (s_0794)  (cytoplasm)

160. 23cAMP transport via diffusion (extracellular to periplasm) (r_4464)
   2',3'-cyclic AMP (s_4161) <-> 2',3'-cyclic AMP (s_0131)  (cytoplasm)

161. Adenosine- 2'-Monophosphate transport in via proton symport (r_4465)
   H+ (s_0796) + adenosine 2'-phosphate (s_4162) <-> adenosine 2'-phosphate (s_0389) + H+ (s_0794)  (cytoplasm)

162. CMP transport in/out via proton symport (r_4466)
   H+ (s_0796) + CMP (s_4163) <-> CMP (s_0526) + H+ (s_0794)  (cytoplasm)

163. D-glucosamine transport via diffusion (extracellular to periplasm) (r_4467)
   D-Glucosamine (s_4164) <-> D-Glucosamine (s_3953)  (cytoplasm)

164. Dihydroxyacetone transport via facilitated diffusion (r_4470)
   glycerone (s_4167) <-> glycerone (s_0771)  (cytoplasm)

165. Ala-Leu transport via proton symport (extracellular to cytosol) (r_4471)
   H+ (s_0796) + Ala-Leu (s_4168) <-> H+ (s_0794) + Ala-Leu (s_4169)  (cytoplasm)
   Genes: DAL5 or PTR2
   Note: added after the Biolog update (PR #149); Ala-Leu_N Source

166. L-alanylglycine transport via proton antiport (r_4473)
   H+ (s_0796) + Ala-Gly (s_4170) <-> H+ (s_0794) + Ala-Gly (s_4171)  (cytoplasm)
   Genes: DAL5 or PTR2

167. N-acetyl-L-glutamate transport (r_4475)
   N-acetyl-L-glutamate (s_4172) <-> N-acetyl-L-glutamate (s_4173)  (cytoplasm)
   Note: added after the Biolog update (PR #149); N-acetyl-L-glutamate_N Source

168. Lipoamide transport via proton symport (r_4477)
   H+ (s_0796) + lipoamide (s_4174) <-> H+ (s_0794) + lipoamide (s_4175)  (cytoplasm)

169. L-methionine S-oxide transport via diffusion (extracellular) (r_4478)
   L-Methionine S-oxide (s_4176) <-> L-Methionine S-oxide (s_3837)  (cytoplasm)

170. Cysteamine transport via proton antiport (r_4480)
   H+ (s_0796) + cysteamine (s_4074) <-> H+ (s_0794) + cysteamine (s_4073)  (cytoplasm)

171. Ca(2+) transport (r_4587)
   H+ (s_0796) + Ca(2+) (s_4199) <-> H+ (s_0794) + Ca(2+) (s_3880)  (cytoplasm)
   Genes: SMF1
   Note: added for BiomassUpdate (PR #174)

172. chloride transport (r_4588)
   chloride (s_4200) <-> chloride (s_3778)  (cytoplasm)
   Genes: BOR1
   Note: added for BiomassUpdate (PR #174)

173. Cu2(+) transport (r_4589)
   H+ (s_0796) + Cu2(+) (s_4201) <-> H+ (s_0794) + Cu2(+) (s_4019)  (cytoplasm)
   Genes: SMF1
   Note: added for BiomassUpdate (PR #174)

174. Mn(2+) transport (r_4590)
   H+ (s_0796) + Mn(2+) (s_4202) <-> H+ (s_0794) + Mn(2+) (s_3801)  (cytoplasm)
   Genes: ALR1
   Note: added for BiomassUpdate (PR #174)

175. Zn(2+) transport (r_4591)
   H+ (s_0796) + Zn(2+) (s_4203) <-> H+ (s_0794) + Zn(2+) (s_3822)  (cytoplasm)
   Genes: ZRT1 or ZRT2
   Note: added for BiomassUpdate (PR #174)

176. Mg(2+) transport (r_4592)
   H+ (s_0796) + Mg(2+) (s_4204) <-> H+ (s_0794) + Mg(2+) (s_4013)  (cytoplasm)
   Genes: HIP1 or ALR1
   Note: added for BiomassUpdate (PR #174)

177. ethyl hexanoate transport (r_4639)
   ethyl hexanoate (s_4221) <-> ethyl hexanoate (s_4226)  (cytoplasm)
   Note: added for FA ester pathways (PR #190)

178. ethyl octanoate transport (r_4640)
   ethyl octanoate (s_4222) <-> ethyl octanoate (s_4227)  (cytoplasm)
   Note: added for FA ester pathways (PR #190)

179. ethyl butanoate transport (r_4641)
   ethyl butanoate (s_4223) <-> ethyl butanoate (s_4228)  (cytoplasm)
   Note: added for FA ester pathways (PR #190)

180. hexyl acetate transport (r_4642)
   hexyl acetate (s_4224) -> hexyl acetate (s_4229)  (cytoplasm)
   Note: added for FA ester pathways (PR #190)

181. ethyl decanoate transport (r_4643)
   ethyl decanoate (s_4225) -> ethyl decanoate (s_4230)  (cytoplasm)
   Note: added for FA ester pathways (PR #190)

182. propanal transport, cytosol (r_4656)
   propanal (s_4232) <-> propanal (s_4236)  (cytoplasm)
   Note: added for FA ester pathways (PR #190)

183. 1-propyl alcohol transport, cytosol (r_4657)
   propanol (s_4233) <-> propanol (s_4237)  (cytoplasm)
   Note: added for FA ester pathways (PR #190)

184. methional transport, cytosol (r_4665)
   methional (s_4238) <-> methional (s_4242)  (cytoplasm)
   Note: added for FA ester pathways (PR #190)

185. methionol transport, cytosol (r_4666)
   methionol (s_4239) <-> methionol (s_4243)  (cytoplasm)
   Note: added for FA ester pathways (PR #190)

186. (4-hydroxyphenyl)acetaldehyde transport, cytosol (r_4674)
   (4-hydroxyphenyl)acetaldehyde (s_4244) <-> (4-hydroxyphenyl)acetaldehyde (s_4248)  (cytoplasm)
   Note: added for FA ester pathways (PR #190)

187. tyrosol transport, cytosol (r_4675)
   tyrosol (s_4245) <-> tyrosol (s_4249)  (cytoplasm)
   Note: added for FA ester pathways (PR #190)

188. tyrosyl acetate transport (r_4688)
   tyrosyl acetate (s_4254) -> tyrosyl acetate (s_4255)  (cytoplasm)
   Note: added for FA ester pathways (PR #190)

189. methionyl acetate transport (r_4691)
   methionyl acetate (s_4256) -> methionyl acetate (s_4257)  (cytoplasm)
   Note: added for FA ester pathways (PR #190)

190. propyl acetate transport (r_4694)
   propyl acetate (s_4258) -> propyl acetate (s_4259)  (cytoplasm)
   Note: added for FA ester pathways (PR #190)

191. ethyl-(2S)-lactate transport (r_4726)
   ethyl (2S)-lactate (s_4271) <-> ethyl (2S)-lactate (s_4270)  (cytoplasm)
   Note: Volatile esters and polyphosphate curation (PR #337)

192. ethyl-(2R)-lactate transport (r_4728)
   ethyl (2R)-lactate (s_4273) <-> ethyl (2R)-lactate (s_4272)  (cytoplasm)
   Note: Volatile esters and polyphosphate curation (PR #337)

193. diethyl-succinate transport (r_4730)
   diethyl succinate (s_4274) <-> diethyl succinate (s_4275)  (cytoplasm)
   Note: Volatile esters and polyphosphate curation (PR #337)

194. monoethyl-succinate transport (r_4732)
   monoethyl succinate (s_4276) <-> monoethyl succinate (s_4277)  (cytoplasm)
   Note: Volatile esters and polyphosphate curation (PR #337)

195. ethyl-benzoate transport (r_4734)
   ethyl benzoate (s_4278) <-> ethyl benzoate (s_4279)  (cytoplasm)
   Note: Volatile esters and polyphosphate curation (PR #337)

196. ethyl-pyruvate transport (r_4736)
   ethyl pyruvate (s_4280) <-> ethyl pyruvate (s_4281)  (cytoplasm)
   Note: Volatile esters and polyphosphate curation (PR #337)

197. benzyl-acetate transport (r_4738)
   benzyl acetate (s_4288) <-> benzyl acetate (s_4289)  (cytoplasm)
   Note: Volatile esters and polyphosphate curation (PR #337)

198. ethyl-isobutyrate transport (r_4740)
   ethyl isobutyrate (s_4286) <-> ethyl isobutyrate (s_4287)  (cytoplasm)
   Note: Volatile esters and polyphosphate curation (PR #337)

199. ethyl-2-methylbutyrate transport (r_4742)
   ethyl 2-methylbutyrate (s_4283) <-> ethyl 2-methylbutyrate (s_4284)  (cytoplasm)
   Note: Volatile esters and polyphosphate curation (PR #337)